Two-component system - Salmonella enterica subsp. enterica serovar Typhimurium U288
KEGG pathway setu02020
Organism: Salmonella enterica subsp. enterica serovar Typhimurium U288 (Prokaryotes > Bacteria > Enterobacteria > Salmonella)
Derived from the reference map by orthology, which does not show that the pathway is active here.
Only part of this genome's gene assignments is listed here.
Class: Environmental Information Processing > Signal transduction

Interactions and regulation (reference wiring, genes placed by orthology)
- Key: -> activation, -| inhibition, => induced expression, =| repressed expression, --- binding, -+- dissociation, ..> indirect effect, -/- lost interaction, ... state change.
- Orthophosphate is linked to phoR (relation type not given)
- Nitrate/Nitrite is linked to STU288_05195 [narX] and STU288_08765 [narQ] (relation type not given)
- Magnesium cation is linked to STU288_02485 [phoQ] (relation type not given)
- STU288_02485 [phoQ] -> STU288_02490 [phoP] (phosphorylation)
- STU288_02490 [phoP] => STU288_1p00280 [pagC]; STU288_21685 [phoN]
- Polymyxin B is linked to STU288_02485 [phoQ] (relation type not given)
- Potassium cation is linked to envZ (relation type not given)
- envZ -> ompR (phosphorylation)
- D-Glucose is linked to the complex of STU288_07725 [rcsC] + rcsF (relation type not given)
- the complex of STU288_07725 [rcsC] + rcsF -> STU288_07715 [rcsD] (phosphorylation)
- STU288_07715 [rcsD] -> rcsA (phosphorylation)
- Fe3+ is linked to STU288_21550 [basS] (relation type not given)
- Trimethylamine N-oxide is linked to STU288_19340 [torS] (relation type not given)
- L-Noradrenaline/L-Adrenaline -> STU288_16095 [qseC]
- Potassium cation -> STU288_10885 [kdpD]
- Ubiquinone/Menaquinone/2-Demethylmenaquinone -| STU288_16850 [arcB]
- STU288_01080 [glnD] -> STU288_09165 [glnB]
- STU288_09165 [glnB] -> glnL
- glnL -> glnG (phosphorylation)
- glnG => glnA
- Zinc cation/Lead is linked to STU288_20970 [zraS] (relation type not given)
- Nitrogen is linked to glnL (relation type not given)
- L-Noradrenaline/L-Adrenaline is linked to STU288_16095 [qseC] (relation type not given)
- STU288_16095 [qseC] -> STU288_09180 [glrK] (indirect effect)
- the complex of STU288_06015 [cheA] + STU288_16295 [aer] group (STU288_16295 [aer], STU288_22740 [tsr], STU288_06005 [tar], STU288_16290 [tar], STU288_04475 [trg], STU288_15960 [mcp], STU288_18070 [mcp]) + STU288_06010 [cheW] -> STU288_05990 [cheY]; STU288_05995 [cheB]; STU288_07945 [cheV] (phosphorylation)
- STU288_05995 [cheB] -| STU288_16295 [aer] group (demethylation)
- STU288_06000 [cheR] -> STU288_16295 [aer] group (methylation)
- Citrate is linked to dpiB/STU288_00265 [dpiB] (relation type not given)
- Fumarate is linked to STU288_21610 [dcuS] (relation type not given)
- Tetrathionate is linked to STU288_03250 [ttrS] (relation type not given)
- STU288_02190 [flgM] -| fliA

Genes
- STU288_04175: malate dehydrogenase [K00027; EC 1.1.1.38]
- STU288_21810: fumarate reductase flavoprotein subunit [K00244; EC 1.3.5.1]
- STU288_21805: fumarate reductase iron-sulfur subunit [K00245; EC 1.3.5.1]
- narZ (STU288_04235): nitrate reductase Z subunit alpha [K00370; EC 1.7.5.1, 1.7.99.-]
- narG (STU288_05185): nitrate reductase A subunit alpha [K00370; EC 1.7.5.1, 1.7.99.-]
- narY (STU288_04240): nitrate reductase Z subunit beta [K00371; EC 1.7.5.1, 1.7.99.-]
- narH (STU288_05180): nitrate reductase A subunit beta [K00371; EC 1.7.5.1, 1.7.99.-]
- STU288_04250: nitrate reductase 2 subunit gamma [K00374; EC 1.7.5.1, 1.7.99.-]
- narI (STU288_05170): nitrate reductase A subunit gamma [K00374; EC 1.7.5.1, 1.7.99.-]
- STU288_10695: hypothetical protein [K00424; EC 7.1.1.7]
- STU288_05325: cytochrome bd-II oxidase subunit 1 [K00425; EC 7.1.1.7]
- STU288_10705: cytochrome d terminal oxidase subunit 1 [K00425; EC 7.1.1.7]
- STU288_12590: putative terminal oxidase subunit I [K00425; EC 7.1.1.7]
- STU288_05330: cytochrome bd-II oxidase subunit 2 [K00426; EC 7.1.1.7]
- STU288_10700: cytochrome d ubiquinol oxidase subunit 2 [K00426; EC 7.1.1.7]
- STU288_12585: terminal oxidase subunit II [K00426; EC 7.1.1.7]
- STU288_06000: chemotaxis methyltransferase CheR [K00575; EC 2.1.1.80]
- STU288_15260: acyltransferase [K00626; EC 2.3.1.9]
- STU288_01080: PII uridylyl-transferase [K00990; EC 2.7.7.59]
- STU288_10485: acyl-CoA thioesterase [K01051; EC 3.1.1.11]
- STU288_03945: glutaminase [K01425; EC 3.5.1.2]
- STU288_10875: potassium-transporting ATPase subunit B [K01547; EC 7.2.2.6]
- STU288_00305: citrate lyase subunit alpha [K01643; EC 2.8.3.10]
- STU288_11270: citrate lyase subunit alpha [K01643; EC 2.8.3.10]
- STU288_00300: citrate lyase subunit beta [K01644; EC 4.1.3.34]
- STU288_11265: citrate lyase subunit beta [K01644; EC 4.1.3.34]
- STU288_00295: citrate lyase subunit gamma [K01646]
- STU288_19785: UDP-N-acetyl-D-glucosamine 2-epimerase [K01791; EC 5.1.3.14]
- STU288_00290: [citrate [pro-3S]-lyase] ligase [K01910; EC 6.2.1.22]
- STU288_11255: [citrate [pro-3S]-lyase] ligase [K01910; EC 6.2.1.22]
- glnA (STU288_20170): glutamine synthetase [K01915; EC 6.3.1.2]
- STU288_06975: polysaccharide export protein Wza [K01991]
- STU288_19515: phosphate ABC transporter periplasmic substrate-binding protein PstS [K02040]
- dnaA (STU288_19405): chromosomal replication initiator protein [K02313]
- STU288_02190: anti-sigma28 factor FlgM [K02398]
- STU288_06030: transcriptional activator FlhC [K02402]
- STU288_06035: transcriptional activator FlhD [K02403]
- fliA (STU288_06170): flagellar biosynthesis sigma factor [K02405]
- STU288_06185: flagellin [K02406]
- STU288_14030: flagellin [K02406]
- wecC (STU288_19790): UDP-N-acetyl-D-mannosamine dehydrogenase [K02472; EC 1.1.1.336]
- STU288_06025: flagellar motor protein MotA [K02556]
- STU288_15960: methyl-accepting chemotaxis sensory transducer [K03406]
- STU288_18070: methyl-accepting chemotaxis citrate transducer [K03406]
- STU288_06015: chemotaxis protein CheA [K03407; EC 2.7.13.3]
- STU288_06010: purine-binding chemotaxis protein [K03408]
- STU288_05995: chemotaxis-specific protein-glutamate methyltransferase [K03412; EC 3.1.1.61, 3.5.1.44]
- STU288_05990: chemotaxis regulatory protein CheY [K03413]
- STU288_07945: receptor/regulator protein [K03415]
- STU288_19325: trimethylamine N-oxide reductase cytochrome c-type subunit [K03532]
- torD (STU288_19315): chaperone protein TorD [K03533]
- STU288_16295: aerotaxis receptor [K03776]
- STU288_09165: nitrogen regulatory protein P-II 1 [K04751]
- STU288_01055: serine endoprotease [K04771; EC 3.4.21.107]
- STU288_22740: methyl-accepting chemotaxis protein I [K05874]
- STU288_06005: methyl-accepting chemotaxis protein II [K05875]
- STU288_16290: Methyl-accepting chemotaxis protein I (serine chemoreceptor protein) [K05875]
- STU288_04475: methyl-accepting chemotaxis protein III [K05876]
- STU288_00310: putative cytoplasmic protein [K05964; EC 2.7.7.61]
- citX (STU288_11275): 2'-(5''-triphosphoribosyl)-3'-dephospho-CoA:apo-citrate lyase [K05964; EC 2.7.7.61]
- STU288_00315: triphosphoribosyl-dephospho-CoA synthase [K05966; EC 2.4.2.52]
- citG (STU288_11280): triphosphoribosyl-dephospho-CoA synthase [K05966; EC 2.4.2.52]
- rcsF (STU288_01235): RcsF protein [K06080]
- STU288_04005: hydrogenase-1 large subunit [K06281; EC 1.12.99.6]
- STU288_05300: hydrogenase 1 large subunit [K06281; EC 1.12.99.6]
- STU288_15935: hydrogenase 2 large subunit [K06281; EC 1.12.99.6]
- STU288_04010: uptake hydrogenase small subunit [K06282; EC 1.12.99.6]
- STU288_05295: hydrogenase 1, small subunit [K06282; EC 1.12.99.6]
- STU288_15950: hydrogenase 2 small subunit [K06282; EC 1.12.99.6]
- STU288_01815: hydroxyisourate hydrolase [K07127; EC 3.5.2.17]
- STU288_11645: fimbrial chaperone protein FimC [K07346]
- STU288_18385: long polar fimbrial chaperone LpfB [K07346]
- STU288_00110: outer membrane usher protein [K07347]
- STU288_00885: fimbrial outer membrane usher protein StiC [K07347]
- STU288_07130: fimbrial outer membrane usher protein [K07347]
- STU288_11640: outer membrane usher protein FimD [K07347]
- STU288_12705: fimbrial outer membrane usher protein StbC [K07347]
- STU288_13220: pilin outer membrane usher protein SafC [K07347]
- STU288_18380: long polar fimbrial outer membrane usher protein LpfC [K07347]
- STU288_23025: fimbrial outer membrane usher protein SthC [K07347]
- phoR (STU288_12390): phosphate regulon sensor protein [K07636; EC 2.7.13.3]
- STU288_02485: sensor protein PhoQ [K07637; EC 2.7.13.3]
- envZ (STU288_17705): osmolarity sensor protein [K07638; EC 2.7.13.3]
- STU288_03665: sensor protein RstB [K07639; EC 2.7.13.3]
- cpxA (STU288_20440): two-component sensor protein [K07640; EC 2.7.13.3]
- STU288_23005: sensory histidine kinase CreC [K07641; EC 2.7.13.3]
- STU288_07040: signal transduction histidine-protein kinase BaeS [K07642; EC 2.7.13.3]
- STU288_21550: sensor protein BasS/PmrB [K07643; EC 2.7.13.3]
- STU288_16095: sensor protein QseC [K07645; EC 2.7.13.3]
- STU288_10885: sensor protein KdpD [K07646; EC 2.7.13.3]
- STU288_19340: hybrid sensory histidine kinase TorS [K07647; EC 2.7.13.3]
- STU288_16850: aerobic respiration control sensor protein ArcB [K07648; EC 2.7.13.3]
- STU288_14090: tricarboxylic transport: regulatory protein [K07649; EC 2.7.13.3]
- ompR (STU288_17710): two-component system, OmpR family, phosphate regulon response regulator OmpR [K07659]
- STU288_02490: DNA-binding transcriptional regulator PhoP [K07660]
- STU288_05195: nitrate/nitrite sensor protein NarX [K07673; EC 2.7.13.3]
- STU288_08765: nitrate/nitrite sensor protein NarQ [K07674; EC 2.7.13.3]
- STU288_19145: sensory histidine kinase UhpB [K07675; EC 2.7.13.3]
- STU288_07715: phosphotransfer intermediate protein in two-component regulatory system with RcsBC [K07676; EC 2.7.13.3]
- STU288_07725: hybrid sensory kinase in two-component regulatory system with RcsB and YojN [K07677; EC 2.7.13.3]
- STU288_14970: hybrid sensory histidine kinase BarA [K07678; EC 2.7.13.3]
- STU288_00265: sensor kinase DpiB [K07700; EC 2.7.13.3]
- dpiB (STU288_11250): sensor histidine kinase DpiB [K07700; EC 2.7.13.3]
- STU288_21610: sensory histidine kinase DcuS [K07701; EC 2.7.13.3]
- glnL (STU288_20165): nitrogen regulation protein NR(II) [K07708; EC 2.7.13.3]
- STU288_20970: sensor protein ZraS [K07709; EC 2.7.13.3]
- STU288_09180: sensory histidine kinase GlrK [K07711; EC 2.7.13.3]
- glnG (STU288_20160): two-component system, NtrC family, nitrogen regulation response regulator GlnG [K07712]
- rcsA (STU288_06300): LuxR family transcriptional regulator, capsular biosynthesis positive transcription factor [K07781]
- uhpT (STU288_19135): MFS transporter, OPA family, hexose phosphate transport protein UhpT [K07784]
- STU288_07025: multidrug efflux system subunit MdtB [K07788]
- STU288_07030: multidrug efflux system subunit MdtC [K07789]
- zraP (STU288_20965): zinc resistance-associated protein [K07803]
- STU288_1p00280: resistance to complement killing [K07804]
- STU288_07860: UDP-4-amino-4-deoxy-L-arabinose--oxoglutarate aminotransferase [K07806; EC 2.6.1.87]
- STU288_19320: trimethylamine N-oxide reductase I catalytic subunit [K07811; EC 1.7.2.3]
- STU288_04185: formate dehydrogenase-N subunit gamma [K08350]
- STU288_08365: phosphoglycerate transport system sensor protein PgtB [K08475; EC 2.7.13.3]
- STU288_04345: D-alanyl-D-alanine dipeptidase [K08641; EC 3.4.13.22]
- STU288_21685: nonspecific acid phosphatase [K09474; EC 3.1.3.2]
- STU288_11045: glutamate and aspartate transporter subunit [K10001]
- STU288_11055: glutamate/aspartate transport system permease GltK [K10002]
- STU288_11050: glutamate/aspartate ABC transporter permease GltJ [K10003]
- STU288_11060: glutamate/aspartate transport ATP-binding protein GltL [K10004; EC 7.4.2.1]
- STU288_08380: phosphoglycerate transporter protein [K11382]
- STU288_18555: TRAP family 2,3-diketo-L-gulonate transporter periplasmic 2,3-diketo-L-gulonate-binding protein [K11688]
- tolC (STU288_16135): outer membrane protein [K12340]
- STU288_03250: histidine kinase, two component regulatory protein [K13040; EC 2.7.13.3]
- STU288_06965: tyrosine kinase [K16692; EC 2.7.10.3]
- STU288_17115: sulfite oxidase subunit YedZ [K17247]
- STU288_11450: outer membrane receptor FepA [K19611]
- STU288_05335: hypothetical protein [K22501; EC 7.1.1.7]
- STU288_22730: putative carbon starvation protein [K23676]
- STU288_06970: tyrosine phosphatase [K25307; EC 3.1.3.48]
